Cardiolipin Biosynthesis CL(16:1(9Z)/18:0/22:5(7Z,10Z,13Z,16Z,19Z)/18:4(6Z,9Z,12Z,15Z)) (SMP0284315)

Organism: Mus musculus
Category: Metabolite Pathway / Metabolic

Summary
Cardiolipin (CL) is an important component of the inner mitochondrial membrane where it constitutes about 20% of the total lipid composition. It is essential for the optimal function of numerous enzymes that are involved in mitochondrial energy metabolism (Wikipedia). Cardiolipin biosynthesis occurs mainly in the mitochondria, but there also exists an alternative synthesis route for CDP-diacylglycerol that takes place in the endoplasmic reticulum. This second route may supplement this pathway. All membrane-localized enzymes are coloured dark green in the image. First, dihydroxyacetone phosphate (or glycerone phosphate) from glycolysis is used by the cytosolic enzyme glycerol-3-phosphate dehydrogenase [NAD(+)] to synthesize sn-glycerol 3-phosphate. Second, the mitochondrial outer membrane enzyme glycerol-3-phosphate acyltransferase esterifies an acyl-group to the sn-1 position of sn-glycerol 3-phosphate to form 1-acyl-sn-glycerol 3-phosphate (lysophosphatidic acid or LPA). Third, the enzyme 1-acyl-sn-glycerol-3-phosphate acyltransferase converts LPA into phosphatidic acid (PA or 1,2-diacyl-sn-glycerol 3-phosphate) by esterifying an acyl-group to the sn-2 position of the glycerol backbone. PA is then transferred to the inner mitochondrial membrane to continue cardiolipin synthesis. Fourth, magnesium-dependent phosphatidate cytidylyltransferase catalyzes the conversion of PA into CDP-diacylglycerol. Fifth, CDP-diacylglycerol--glycerol-3-phosphate 3-phosphatidyltransferase synthesizes phosphatidylglycerophosphate (PGP). Sixth, phosphatidylglycerophosphatase and protein-tyrosine phosphatase dephosphorylates PGP to form phosphatidylglycerol (PG). Last, cardiolipin synthase catalyzes the synthesis of cardiolipin by transferring a phosphatidyl group from a second CDP-diacylglycerol to PG. It requires a divalent metal cation cofactor.

References
PMID 3027100, PMID 3755721, PMID 3015943, PMID 1721057, PMID 16682971, PMID 16141072